pcSecPichia (edkerk/pcSecYeastSpecies): Reactions with no subsystem (part 38 of 128)
Organism: Komagataella phaffii GS115
18061 reactions and 849 genes.

6527. PAS_chr3_0462 Misfolding (PAS_chr3_0462_misfold_m)
   PAS_chr3_0462_folding → PAS_chr3_0462_misfolding  (mitochondrion)

6528. PAS_chr3_0462 Misfolding (PAS_chr3_0462_degradation_misfolding_m)
   PAS_chr3_0462_misfolding → PAS_chr3_0462_subunit  (mitochondrion)

6529. PAS_chr3_0467_degradation_misfolding_c
   PAS_chr3_0467_misfolding → PAS_chr3_0467_subunit  (cytoplasm)

6530. r_PAS_chr3_0467_subunit_degradation
   656 H2O + 656 ATP + PAS_chr3_0467_subunit → 656 H+ + 656 Phosphate + 17 L-Glutamine + 25 L-Glutamate + 656 ADP + 23 L-Methionine + 39 L-Serine + 23 L-Alanine + 18 L-Aspartate + 22 Glycine + 20 L-Asparagine + 22 L-Arginine + 14 L-Tryptophan + 42 L-Phenylalanine + 33 L-Lysine + 29 L-Tyrosine + 25 L-Threonine + 3 L-Cysteine + 69 L-Leucine + 10 L-Histidine + 24 L-Valine + 15 L-Proline + 33 L-Isoleucine  (cytoplasm)

6531. PAS chr3 0467 GPI G6 M8 GLNG Golgi N linked glycosylation I sec Och1p complex (PAS_chr3_0467_GLNG_Golgi_N_linked_glycosylation_I_sec_Och1p_complex)
   GDP-D-mannose + PAS_chr3_0467_GPI_G6_M8 → GDP + PAS_chr3_0467_GPI_G6_M8_GNG_G1  (Golgi)

6532. PAS chr3 0467 GPI G6 M8 GLNG Golgi N linked glycosylation II sec MPOLI complex (PAS_chr3_0467_GLNG_Golgi_N_linked_glycosylation_II_sec_MPOLI_complex)
   1.8 GDP-D-mannose + PAS_chr3_0467_GPI_G6_M8_GNG_G1 → 1.8 GDP + PAS_chr3_0467_GPI_G6_M8_GNG_G2  (Golgi)

6533. PAS chr3 0467 GPI G6 M8 GLNG Golgi N linked glycosylation III sec MPoLII complex (PAS_chr3_0467_GLNG_Golgi_N_linked_glycosylation_III_sec_MPoLII_complex)
   6 GDP-D-mannose + PAS_chr3_0467_GPI_G6_M8_GNG_G2 → 6 GDP + PAS_chr3_0467_GPI_G6_M8_GNG_G3  (Golgi)

6534. PAS chr3 0467 GPI G6 M8 GLNG Golgi N linked glycosylation II sec Mnn2pA complex (PAS_chr3_0467_GLNG_Golgi_N_linked_glycosylation_II_sec_Mnn2pA_complex)
   0.2 GDP-D-mannose + PAS_chr3_0467_GPI_G6_M8_GNG_G3 → 0.2 GDP + PAS_chr3_0467_GPI_G6_M8_GNG_G4  (Golgi)

6535. PAS_chr3_0467_GPI_G6_M8_GNG_G4 Mature (PAS_chr3_0467_Mature)
   PAS_chr3_0467_GPI_G6_M8_GNG_G4 → PAS_chr3_0467_GPI_G6_M8_GNG_G4_mature  (Golgi)

6536. PAS chr3 0467 GPI G6 M8 GLNG Golgi N linked glycosylation II sec Mnn2pB complex (PAS_chr3_0467_GLNG_Golgi_N_linked_glycosylation_II_sec_Mnn2pB_complex)
   0.2 GDP-D-mannose + PAS_chr3_0467_GPI_G6_M8_GNG_G3 → 0.2 GDP + PAS_chr3_0467_GPI_G6_M8_GNG_G4  (Golgi)

6537. PAS chr3 0467 GPI G6 M8 GLNG Golgi N linked glycosylation II sec Mnn2pC complex (PAS_chr3_0467_GLNG_Golgi_N_linked_glycosylation_II_sec_Mnn2pC_complex)
   0.2 GDP-D-mannose + PAS_chr3_0467_GPI_G6_M8_GNG_G3 → 0.2 GDP + PAS_chr3_0467_GPI_G6_M8_GNG_G4  (Golgi)

6538. PAS_chr3_0482 folding into m (PAS_chr3_0482_folding_m)
   PAS_chr3_0482_peptide → PAS_chr3_0482_folding  (mitochondrion)

6539. PAS_chr3_0482 Misfolding (PAS_chr3_0482_misfold_m)
   PAS_chr3_0482_folding → PAS_chr3_0482_misfolding  (mitochondrion)

6540. PAS_chr3_0482 Misfolding (PAS_chr3_0482_degradation_misfolding_m)
   PAS_chr3_0482_misfolding → PAS_chr3_0482_subunit  (mitochondrion)

6541. PAS chr3 0489 ERAD misfold sec Kar2p complex (PAS_chr3_0489_misfold_ERAD_sec_Kar2p_complex)
   21 ATP + 21 H2O + PAS_chr3_0489 → 21 ADP + 21 Phosphate + 21 H+ + PAS_chr3_0489_misf  (endoplasmic reticulum)

6542. PAS_chr3_0489_ERAD2B
   PAS_chr3_0489_misf → PAS_chr3_0489_misf_G1  (endoplasmic reticulum)

6543. PAS_chr3_0489_ER no real function3 (PAS_chr3_0489_ERAD3B)
   PAS_chr3_0489_misf_G1 → PAS_chr3_0489_misf_G2  (endoplasmic reticulum)

6544. PAS_chr3_0489_ER no real function4 (PAS_chr3_0489_ERAD4B)
   PAS_chr3_0489_misf_G2 → PAS_chr3_0489_misf_G3  (endoplasmic reticulum)

6545. PAS chr3 0489 GPImisfoldII (PAS_chr3_0489_ERAD5B)
   PAS_chr3_0489_misf_G3 → PAS_chr3_0489_misf_G4  (endoplasmic reticulum)

6546. PAS_chr3_0489_Survaliancecplx formation of misfoled protein_Yos9p_Hrd3p_Hrd1p_Usa1p_Der1p (PAS_chr3_0489_ERADL_sec_Ubc6p_Ubc7p_Yos9p_Hrd1p_Hrd3p_Der1p_Usa1p_complex)
   PAS_chr3_0489_misf_G4 → PAS_chr3_0489_misf_G5  (endoplasmic reticulum)

6547. PAS_chr3_0489_cycle_accumulation
   PAS_chr3_0489_misf → PAS_chr3_0489_misf2  (endoplasmic reticulum)

6548. PAS chr3 0489 cycle accumulation sec acc kar2p complex (PAS_chr3_0489_cycle_accumulation_sec_acc_Kar2p_complex)
   210 ATP + 210 H2O + PAS_chr3_0489_misf2 → 210 ADP + 210 Phosphate + 210 H+ + PAS_chr3_0489_misfolding_acc  (endoplasmic reticulum)

6549. PAS chr3 0489 ERAD sec Dsk2p Rad23p Uba1p complex (PAS_chr3_0489_ERAD7C_sec_Dsk2p_Rad23p_Uba1p_complex)
   PAS_chr3_0489_misf_G6 → PAS_chr3_0489_misfolding  (cytoplasm)

6550. PAS_chr3_0489_degradation_misfolding_c
   PAS_chr3_0489_misfolding → PAS_chr3_0489_subunit  (cytoplasm)

6551. r_PAS_chr3_0489_subunit_degradation
   1108 H2O + 1108 ATP + PAS_chr3_0489_subunit → 1108 H+ + 1108 Phosphate + 17 L-Glutamine + 41 L-Glutamate + 1108 ADP + 14 L-Methionine + 74 L-Serine + 55 L-Alanine + 45 L-Aspartate + 57 Glycine + 30 L-Asparagine + 32 L-Arginine + 15 L-Tryptophan + 50 L-Phenylalanine + 49 L-Lysine + 43 L-Tyrosine + 45 L-Threonine + 7 L-Cysteine + 73 L-Leucine + 21 L-Histidine + 73 L-Valine + 44 L-Proline + 69 L-Isoleucine  (cytoplasm)

6552. PAS_chr3_0489_COPII_TransM_ERGL1B_sec_Sec12p_Sar1p_Sec23p_Sec24p_Bet1p_Bos1p_complex Pre budding complex forming for soluble proteins (PAS_chr3_0489_COPII_TransM_ERGL1B_sec_Sec12p_Sar1p_Sec23p_Sec24p_Bet1p_Bos1p_complex)
   H2O + GTP + PAS_chr3_0489 → Phosphate + H+ + GDP + PAS_chr3_0489_COP_coated  (endoplasmic reticulum)

6553. PAS_chr3_0489_COPII_TransM_ERGL1B_sec_Sec12p_Sar1p_Shl23p_Lst1p_Bet1p_Bos1p_complex Pre budding complex forming for soluble proteins (PAS_chr3_0489_COPII_TransM_ERGL1B_sec_Sec12p_Sar1p_Shl23p_Lst1p_Bet1p_Bos1p_complex)
   H2O + GTP + PAS_chr3_0489 → Phosphate + H+ + GDP + PAS_chr3_0489_COP_coated  (endoplasmic reticulum)

6554. PAS_chr3_0489 Mature (PAS_chr3_0489_Mature)
   PAS_chr3_0489 → PAS_chr3_0489_mature  (Golgi)

6555. PAS_chr3_0495 folding into vm (PAS_chr3_0495_folding_vm)
   PAS_chr3_0495_peptide → PAS_chr3_0495_folding  (vacuolar membrane)

6556. PAS_chr3_0495 Misfolding (PAS_chr3_0495_misfold_vm)
   PAS_chr3_0495_folding → PAS_chr3_0495_misfolding  (vacuolar membrane)

6557. PAS_chr3_0495 Misfolding (PAS_chr3_0495_degradation_misfolding_vm)
   PAS_chr3_0495_misfolding → PAS_chr3_0495_subunit  (vacuolar membrane)

6558. PAS_chr3_0507_degradation_misfolding_c
   PAS_chr3_0507_misfolding → PAS_chr3_0507_subunit  (cytoplasm)

6559. r_PAS_chr3_0507_subunit_degradation
   659 H2O + 659 ATP + PAS_chr3_0507_subunit → 659 H+ + 659 Phosphate + 15 L-Glutamine + 31 L-Glutamate + 659 ADP + 19 L-Methionine + 27 L-Serine + 40 L-Alanine + 35 L-Aspartate + 19 Glycine + 18 L-Asparagine + 18 L-Arginine + 10 L-Tryptophan + 28 L-Phenylalanine + 43 L-Lysine + 21 L-Tyrosine + 21 L-Threonine + 9 L-Cysteine + 37 L-Leucine + 9 L-Histidine + 36 L-Valine + 30 L-Proline + 42 L-Isoleucine  (cytoplasm)

6560. PAS chr3 0507 M8 GLNG Golgi N linked glycosylation I sec Och1p complex (PAS_chr3_0507_GLNG_Golgi_N_linked_glycosylation_I_sec_Och1p_complex)
   GDP-D-mannose + PAS_chr3_0507_M8 → GDP + PAS_chr3_0507_M8_GNG_G1  (Golgi)

6561. PAS chr3 0507 M8 GLNG Golgi N linked glycosylation II sec MPOLI complex (PAS_chr3_0507_GLNG_Golgi_N_linked_glycosylation_II_sec_MPOLI_complex)
   1.8 GDP-D-mannose + PAS_chr3_0507_M8_GNG_G1 → 1.8 GDP + PAS_chr3_0507_M8_GNG_G2  (Golgi)

6562. PAS chr3 0507 M8 GLNG Golgi N linked glycosylation III sec MPoLII complex (PAS_chr3_0507_GLNG_Golgi_N_linked_glycosylation_III_sec_MPoLII_complex)
   6 GDP-D-mannose + PAS_chr3_0507_M8_GNG_G2 → 6 GDP + PAS_chr3_0507_M8_GNG_G3  (Golgi)

6563. PAS chr3 0507 M8 GLNG Golgi N linked glycosylation II sec Mnn2pA complex (PAS_chr3_0507_GLNG_Golgi_N_linked_glycosylation_II_sec_Mnn2pA_complex)
   0.2 GDP-D-mannose + PAS_chr3_0507_M8_GNG_G3 → 0.2 GDP + PAS_chr3_0507_M8_GNG_G4  (Golgi)

6564. PAS_chr3_0507_M8_GNG_G4 Mature (PAS_chr3_0507_Mature)
   PAS_chr3_0507_M8_GNG_G4 → PAS_chr3_0507_M8_GNG_G4_mature  (Golgi)

6565. PAS chr3 0507 M8 GLNG Golgi N linked glycosylation II sec Mnn2pB complex (PAS_chr3_0507_GLNG_Golgi_N_linked_glycosylation_II_sec_Mnn2pB_complex)
   0.2 GDP-D-mannose + PAS_chr3_0507_M8_GNG_G3 → 0.2 GDP + PAS_chr3_0507_M8_GNG_G4  (Golgi)

6566. PAS chr3 0507 M8 GLNG Golgi N linked glycosylation II sec Mnn2pC complex (PAS_chr3_0507_GLNG_Golgi_N_linked_glycosylation_II_sec_Mnn2pC_complex)
   0.2 GDP-D-mannose + PAS_chr3_0507_M8_GNG_G3 → 0.2 GDP + PAS_chr3_0507_M8_GNG_G4  (Golgi)

6567. PAS_chr3_0507_M8_GNG_G4_mature_GLER3_final demand (PAS_chr3_0507_GLER3_Final_demand)
   PAS_chr3_0507_mature → PAS_chr3_0507_folding  (endoplasmic reticulum)

6568. PAS_chr3_0511_degradation_misfolding_c
   PAS_chr3_0511_misfolding → PAS_chr3_0511_subunit  (cytoplasm)

6569. r_PAS_chr3_0511_subunit_degradation
   676 H2O + 676 ATP + PAS_chr3_0511_subunit → 676 H+ + 676 Phosphate + 11 L-Glutamine + 15 L-Glutamate + 676 ADP + 12 L-Methionine + 53 L-Serine + 47 L-Alanine + 18 L-Aspartate + 36 Glycine + 18 L-Asparagine + 10 L-Arginine + 12 L-Tryptophan + 47 L-Phenylalanine + 18 L-Lysine + 22 L-Tyrosine + 29 L-Threonine + 15 L-Cysteine + 50 L-Leucine + 9 L-Histidine + 37 L-Valine + 18 L-Proline + 44 L-Isoleucine  (cytoplasm)

6570. PAS chr3 0511 M8 GLNG Golgi N linked glycosylation I sec Och1p complex (PAS_chr3_0511_GLNG_Golgi_N_linked_glycosylation_I_sec_Och1p_complex)
   GDP-D-mannose + PAS_chr3_0511_M8 → GDP + PAS_chr3_0511_M8_GNG_G1  (Golgi)

6571. PAS chr3 0511 M8 GLNG Golgi N linked glycosylation II sec MPOLI complex (PAS_chr3_0511_GLNG_Golgi_N_linked_glycosylation_II_sec_MPOLI_complex)
   1.8 GDP-D-mannose + PAS_chr3_0511_M8_GNG_G1 → 1.8 GDP + PAS_chr3_0511_M8_GNG_G2  (Golgi)

6572. PAS chr3 0511 M8 GLNG Golgi N linked glycosylation III sec MPoLII complex (PAS_chr3_0511_GLNG_Golgi_N_linked_glycosylation_III_sec_MPoLII_complex)
   6 GDP-D-mannose + PAS_chr3_0511_M8_GNG_G2 → 6 GDP + PAS_chr3_0511_M8_GNG_G3  (Golgi)

6573. PAS chr3 0511 M8 GLNG Golgi N linked glycosylation II sec Mnn2pA complex (PAS_chr3_0511_GLNG_Golgi_N_linked_glycosylation_II_sec_Mnn2pA_complex)
   0.2 GDP-D-mannose + PAS_chr3_0511_M8_GNG_G3 → 0.2 GDP + PAS_chr3_0511_M8_GNG_G4  (Golgi)

6574. PAS_chr3_0511_M8_GNG_G4 Mature (PAS_chr3_0511_Mature)
   PAS_chr3_0511_M8_GNG_G4 → PAS_chr3_0511_M8_GNG_G4_mature  (Golgi)

6575. PAS chr3 0511 M8 GLNG Golgi N linked glycosylation II sec Mnn2pB complex (PAS_chr3_0511_GLNG_Golgi_N_linked_glycosylation_II_sec_Mnn2pB_complex)
   0.2 GDP-D-mannose + PAS_chr3_0511_M8_GNG_G3 → 0.2 GDP + PAS_chr3_0511_M8_GNG_G4  (Golgi)

6576. PAS chr3 0511 M8 GLNG Golgi N linked glycosylation II sec Mnn2pC complex (PAS_chr3_0511_GLNG_Golgi_N_linked_glycosylation_II_sec_Mnn2pC_complex)
   0.2 GDP-D-mannose + PAS_chr3_0511_M8_GNG_G3 → 0.2 GDP + PAS_chr3_0511_M8_GNG_G4  (Golgi)

6577. PAS_chr3_0519 folding into vm (PAS_chr3_0519_folding_vm)
   PAS_chr3_0519_peptide → PAS_chr3_0519_folding  (vacuolar membrane)

6578. PAS_chr3_0519 Misfolding (PAS_chr3_0519_misfold_vm)
   PAS_chr3_0519_folding → PAS_chr3_0519_misfolding  (vacuolar membrane)

6579. PAS_chr3_0519 Misfolding (PAS_chr3_0519_degradation_misfolding_vm)
   PAS_chr3_0519_misfolding → PAS_chr3_0519_subunit  (vacuolar membrane)

6580. PAS_chr3_0535_degradation_misfolding_c
   PAS_chr3_0535_misfolding → PAS_chr3_0535_subunit  (cytoplasm)

6581. r_PAS_chr3_0535_subunit_degradation
   497 H2O + 497 ATP + PAS_chr3_0535_subunit → 497 H+ + 497 Phosphate + 11 L-Glutamine + 25 L-Glutamate + 497 ADP + 13 L-Methionine + 16 L-Serine + 15 L-Alanine + 22 L-Aspartate + 22 Glycine + 12 L-Asparagine + 10 L-Arginine + 8 L-Tryptophan + 26 L-Phenylalanine + 20 L-Lysine + 27 L-Tyrosine + 18 L-Threonine + 3 L-Cysteine + 53 L-Leucine + 22 L-Histidine + 28 L-Valine + 20 L-Proline + 13 L-Isoleucine  (cytoplasm)

6582. PAS chr3 0535 M8 GLNG Golgi N linked glycosylation I sec Och1p complex (PAS_chr3_0535_GLNG_Golgi_N_linked_glycosylation_I_sec_Och1p_complex)
   GDP-D-mannose + PAS_chr3_0535_M8 → GDP + PAS_chr3_0535_M8_GNG_G1  (Golgi)

6583. PAS chr3 0535 M8 GLNG Golgi N linked glycosylation II sec MPOLI complex (PAS_chr3_0535_GLNG_Golgi_N_linked_glycosylation_II_sec_MPOLI_complex)
   1.8 GDP-D-mannose + PAS_chr3_0535_M8_GNG_G1 → 1.8 GDP + PAS_chr3_0535_M8_GNG_G2  (Golgi)

6584. PAS chr3 0535 M8 GLNG Golgi N linked glycosylation III sec MPoLII complex (PAS_chr3_0535_GLNG_Golgi_N_linked_glycosylation_III_sec_MPoLII_complex)
   6 GDP-D-mannose + PAS_chr3_0535_M8_GNG_G2 → 6 GDP + PAS_chr3_0535_M8_GNG_G3  (Golgi)

6585. PAS chr3 0535 M8 GLNG Golgi N linked glycosylation II sec Mnn2pA complex (PAS_chr3_0535_GLNG_Golgi_N_linked_glycosylation_II_sec_Mnn2pA_complex)
   0.2 GDP-D-mannose + PAS_chr3_0535_M8_GNG_G3 → 0.2 GDP + PAS_chr3_0535_M8_GNG_G4  (Golgi)

6586. PAS_chr3_0535_M8_GNG_G4 Mature (PAS_chr3_0535_Mature)
   PAS_chr3_0535_M8_GNG_G4 → PAS_chr3_0535_M8_GNG_G4_mature  (Golgi)

6587. PAS chr3 0535 M8 GLNG Golgi N linked glycosylation II sec Mnn2pB complex (PAS_chr3_0535_GLNG_Golgi_N_linked_glycosylation_II_sec_Mnn2pB_complex)
   0.2 GDP-D-mannose + PAS_chr3_0535_M8_GNG_G3 → 0.2 GDP + PAS_chr3_0535_M8_GNG_G4  (Golgi)

6588. PAS chr3 0535 M8 GLNG Golgi N linked glycosylation II sec Mnn2pC complex (PAS_chr3_0535_GLNG_Golgi_N_linked_glycosylation_II_sec_Mnn2pC_complex)
   0.2 GDP-D-mannose + PAS_chr3_0535_M8_GNG_G3 → 0.2 GDP + PAS_chr3_0535_M8_GNG_G4  (Golgi)

6589. PAS_chr3_0552_degradation_misfolding_c
   PAS_chr3_0552_misfolding → PAS_chr3_0552_subunit  (cytoplasm)

6590. r_PAS_chr3_0552_subunit_degradation
   401 H2O + 401 ATP + PAS_chr3_0552_subunit → 401 H+ + 401 Phosphate + 5 L-Glutamine + 16 L-Glutamate + 401 ADP + 11 L-Methionine + 26 L-Serine + 18 L-Alanine + 22 L-Aspartate + 19 Glycine + 15 L-Asparagine + 13 L-Arginine + 2 L-Tryptophan + 16 L-Phenylalanine + 22 L-Lysine + 10 L-Tyrosine + 13 L-Threonine + 2 L-Cysteine + 30 L-Leucine + 8 L-Histidine + 23 L-Valine + 12 L-Proline + 27 L-Isoleucine  (cytoplasm)

6591. PAS chr3 0552 M8 GLNG Golgi N linked glycosylation I sec Och1p complex (PAS_chr3_0552_GLNG_Golgi_N_linked_glycosylation_I_sec_Och1p_complex)
   2 GDP-D-mannose + PAS_chr3_0552_M8 → 2 GDP + PAS_chr3_0552_M8_GNG_G1  (Golgi)

6592. PAS chr3 0552 M8 GLNG Golgi N linked glycosylation II sec MPOLI complex (PAS_chr3_0552_GLNG_Golgi_N_linked_glycosylation_II_sec_MPOLI_complex)
   3.6 GDP-D-mannose + PAS_chr3_0552_M8_GNG_G1 → 3.6 GDP + PAS_chr3_0552_M8_GNG_G2  (Golgi)

6593. PAS chr3 0552 M8 GLNG Golgi N linked glycosylation III sec MPoLII complex (PAS_chr3_0552_GLNG_Golgi_N_linked_glycosylation_III_sec_MPoLII_complex)
   12 GDP-D-mannose + PAS_chr3_0552_M8_GNG_G2 → 12 GDP + PAS_chr3_0552_M8_GNG_G3  (Golgi)

6594. PAS chr3 0552 M8 GLNG Golgi N linked glycosylation II sec Mnn2pA complex (PAS_chr3_0552_GLNG_Golgi_N_linked_glycosylation_II_sec_Mnn2pA_complex)
   0.4 GDP-D-mannose + PAS_chr3_0552_M8_GNG_G3 → 0.4 GDP + PAS_chr3_0552_M8_GNG_G4  (Golgi)

6595. PAS_chr3_0552_M8_GNG_G4 Mature (PAS_chr3_0552_Mature)
   PAS_chr3_0552_M8_GNG_G4 → PAS_chr3_0552_M8_GNG_G4_mature  (Golgi)

6596. PAS chr3 0552 M8 GLNG Golgi N linked glycosylation II sec Mnn2pB complex (PAS_chr3_0552_GLNG_Golgi_N_linked_glycosylation_II_sec_Mnn2pB_complex)
   0.4 GDP-D-mannose + PAS_chr3_0552_M8_GNG_G3 → 0.4 GDP + PAS_chr3_0552_M8_GNG_G4  (Golgi)

6597. PAS chr3 0552 M8 GLNG Golgi N linked glycosylation II sec Mnn2pC complex (PAS_chr3_0552_GLNG_Golgi_N_linked_glycosylation_II_sec_Mnn2pC_complex)
   0.4 GDP-D-mannose + PAS_chr3_0552_M8_GNG_G3 → 0.4 GDP + PAS_chr3_0552_M8_GNG_G4  (Golgi)

6598. PAS_chr3_0561_degradation_misfolding_c
   PAS_chr3_0561_misfolding → PAS_chr3_0561_subunit  (cytoplasm)

6599. r_PAS_chr3_0561_subunit_degradation
   780 H2O + 780 ATP + PAS_chr3_0561_subunit → 780 H+ + 780 Phosphate + 14 L-Glutamine + 33 L-Glutamate + 780 ADP + 11 L-Methionine + 51 L-Serine + 43 L-Alanine + 40 L-Aspartate + 44 Glycine + 27 L-Asparagine + 25 L-Arginine + 11 L-Tryptophan + 27 L-Phenylalanine + 30 L-Lysine + 22 L-Tyrosine + 32 L-Threonine + 4 L-Cysteine + 56 L-Leucine + 24 L-Histidine + 39 L-Valine + 27 L-Proline + 41 L-Isoleucine  (cytoplasm)

6600. PAS chr3 0561 M8 GLNG Golgi N linked glycosylation I sec Och1p complex (PAS_chr3_0561_GLNG_Golgi_N_linked_glycosylation_I_sec_Och1p_complex)
   3 GDP-D-mannose + PAS_chr3_0561_M8 → 3 GDP + PAS_chr3_0561_M8_GNG_G1  (Golgi)

6601. PAS chr3 0561 M8 GLNG Golgi N linked glycosylation II sec MPOLI complex (PAS_chr3_0561_GLNG_Golgi_N_linked_glycosylation_II_sec_MPOLI_complex)
   5.4 GDP-D-mannose + PAS_chr3_0561_M8_GNG_G1 → 5.4 GDP + PAS_chr3_0561_M8_GNG_G2  (Golgi)

6602. PAS chr3 0561 M8 GLNG Golgi N linked glycosylation III sec MPoLII complex (PAS_chr3_0561_GLNG_Golgi_N_linked_glycosylation_III_sec_MPoLII_complex)
   18 GDP-D-mannose + PAS_chr3_0561_M8_GNG_G2 → 18 GDP + PAS_chr3_0561_M8_GNG_G3  (Golgi)

6603. PAS chr3 0561 M8 GLNG Golgi N linked glycosylation II sec Mnn2pA complex (PAS_chr3_0561_GLNG_Golgi_N_linked_glycosylation_II_sec_Mnn2pA_complex)
   0.6 GDP-D-mannose + PAS_chr3_0561_M8_GNG_G3 → 0.6 GDP + PAS_chr3_0561_M8_GNG_G4  (Golgi)

6604. PAS_chr3_0561_M8_GNG_G4 Mature (PAS_chr3_0561_Mature)
   PAS_chr3_0561_M8_GNG_G4 → PAS_chr3_0561_M8_GNG_G4_mature  (Golgi)

6605. PAS chr3 0561 M8 GLNG Golgi N linked glycosylation II sec Mnn2pB complex (PAS_chr3_0561_GLNG_Golgi_N_linked_glycosylation_II_sec_Mnn2pB_complex)
   0.6 GDP-D-mannose + PAS_chr3_0561_M8_GNG_G3 → 0.6 GDP + PAS_chr3_0561_M8_GNG_G4  (Golgi)

6606. PAS chr3 0561 M8 GLNG Golgi N linked glycosylation II sec Mnn2pC complex (PAS_chr3_0561_GLNG_Golgi_N_linked_glycosylation_II_sec_Mnn2pC_complex)
   0.6 GDP-D-mannose + PAS_chr3_0561_M8_GNG_G3 → 0.6 GDP + PAS_chr3_0561_M8_GNG_G4  (Golgi)

6607. PAS_chr3_0568 folding into n (PAS_chr3_0568_folding_n)
   PAS_chr3_0568_peptide → PAS_chr3_0568_folding  (nucleus)

6608. PAS_chr3_0568 Misfolding (PAS_chr3_0568_misfold_n)
   PAS_chr3_0568_folding → PAS_chr3_0568_misfolding  (nucleus)

6609. PAS_chr3_0568 Misfolding (PAS_chr3_0568_degradation_misfolding_n)
   PAS_chr3_0568_misfolding → PAS_chr3_0568_subunit  (nucleus)

6610. PAS_chr3_0570 folding into m (PAS_chr3_0570_folding_m)
   PAS_chr3_0570_peptide → PAS_chr3_0570_folding  (mitochondrion)

6611. PAS_chr3_0570 Misfolding (PAS_chr3_0570_misfold_m)
   PAS_chr3_0570_folding → PAS_chr3_0570_misfolding  (mitochondrion)

6612. PAS_chr3_0570 Misfolding (PAS_chr3_0570_degradation_misfolding_m)
   PAS_chr3_0570_misfolding → PAS_chr3_0570_subunit  (mitochondrion)

6613. PAS_chr3_0574 folding into n (PAS_chr3_0574_folding_n)
   PAS_chr3_0574_peptide → PAS_chr3_0574_folding  (nucleus)

6614. PAS_chr3_0574 Misfolding (PAS_chr3_0574_misfold_n)
   PAS_chr3_0574_folding → PAS_chr3_0574_misfolding  (nucleus)

6615. PAS_chr3_0574 Misfolding (PAS_chr3_0574_degradation_misfolding_n)
   PAS_chr3_0574_misfolding → PAS_chr3_0574_subunit  (nucleus)

6616. PAS_chr3_0576 folding into m (PAS_chr3_0576_folding_m)
   PAS_chr3_0576_peptide → PAS_chr3_0576_folding  (mitochondrion)

6617. PAS_chr3_0576 Misfolding (PAS_chr3_0576_misfold_m)
   PAS_chr3_0576_folding → PAS_chr3_0576_misfolding  (mitochondrion)

6618. PAS_chr3_0576 Misfolding (PAS_chr3_0576_degradation_misfolding_m)
   PAS_chr3_0576_misfolding → PAS_chr3_0576_subunit  (mitochondrion)

6619. PAS_chr3_0578 folding into p (PAS_chr3_0578_folding_p)
   PAS_chr3_0578_peptide → PAS_chr3_0578_folding  (peroxisome)

6620. PAS_chr3_0578 Misfolding (PAS_chr3_0578_misfold_p)
   PAS_chr3_0578_folding → PAS_chr3_0578_misfolding  (peroxisome)

6621. PAS_chr3_0578 Misfolding (PAS_chr3_0578_degradation_misfolding_p)
   PAS_chr3_0578_misfolding → PAS_chr3_0578_subunit  (peroxisome)

6622. PAS_chr3_0579_degradation_misfolding_c
   PAS_chr3_0579_misfolding → PAS_chr3_0579_subunit  (cytoplasm)

6623. r_PAS_chr3_0579_subunit_degradation
   839 H2O + 839 ATP + PAS_chr3_0579_subunit → 839 H+ + 839 Phosphate + 21 L-Glutamine + 51 L-Glutamate + 839 ADP + 13 L-Methionine + 39 L-Serine + 65 L-Alanine + 40 L-Aspartate + 35 Glycine + 22 L-Asparagine + 30 L-Arginine + 6 L-Tryptophan + 20 L-Phenylalanine + 49 L-Lysine + 25 L-Tyrosine + 35 L-Threonine + 5 L-Cysteine + 69 L-Leucine + 17 L-Histidine + 56 L-Valine + 31 L-Proline + 18 L-Isoleucine  (cytoplasm)

6624. PAS chr3 0579 M8 GLNG Golgi N linked glycosylation I sec Och1p complex (PAS_chr3_0579_GLNG_Golgi_N_linked_glycosylation_I_sec_Och1p_complex)
   2 GDP-D-mannose + PAS_chr3_0579_M8 → 2 GDP + PAS_chr3_0579_M8_GNG_G1  (Golgi)

6625. PAS chr3 0579 M8 GLNG Golgi N linked glycosylation II sec MPOLI complex (PAS_chr3_0579_GLNG_Golgi_N_linked_glycosylation_II_sec_MPOLI_complex)
   3.6 GDP-D-mannose + PAS_chr3_0579_M8_GNG_G1 → 3.6 GDP + PAS_chr3_0579_M8_GNG_G2  (Golgi)

6626. PAS chr3 0579 M8 GLNG Golgi N linked glycosylation III sec MPoLII complex (PAS_chr3_0579_GLNG_Golgi_N_linked_glycosylation_III_sec_MPoLII_complex)
   12 GDP-D-mannose + PAS_chr3_0579_M8_GNG_G2 → 12 GDP + PAS_chr3_0579_M8_GNG_G3  (Golgi)

6627. PAS chr3 0579 M8 GLNG Golgi N linked glycosylation II sec Mnn2pA complex (PAS_chr3_0579_GLNG_Golgi_N_linked_glycosylation_II_sec_Mnn2pA_complex)
   0.4 GDP-D-mannose + PAS_chr3_0579_M8_GNG_G3 → 0.4 GDP + PAS_chr3_0579_M8_GNG_G4  (Golgi)

6628. PAS_chr3_0579_M8_GNG_G4 Mature (PAS_chr3_0579_Mature)
   PAS_chr3_0579_M8_GNG_G4 → PAS_chr3_0579_M8_GNG_G4_mature  (Golgi)

6629. PAS chr3 0579 M8 GLNG Golgi N linked glycosylation II sec Mnn2pB complex (PAS_chr3_0579_GLNG_Golgi_N_linked_glycosylation_II_sec_Mnn2pB_complex)
   0.4 GDP-D-mannose + PAS_chr3_0579_M8_GNG_G3 → 0.4 GDP + PAS_chr3_0579_M8_GNG_G4  (Golgi)

6630. PAS chr3 0579 M8 GLNG Golgi N linked glycosylation II sec Mnn2pC complex (PAS_chr3_0579_GLNG_Golgi_N_linked_glycosylation_II_sec_Mnn2pC_complex)
   0.4 GDP-D-mannose + PAS_chr3_0579_M8_GNG_G3 → 0.4 GDP + PAS_chr3_0579_M8_GNG_G4  (Golgi)

6631. PAS_chr3_0585 folding into m (PAS_chr3_0585_folding_m)
   PAS_chr3_0585_peptide → PAS_chr3_0585_folding  (mitochondrion)

6632. PAS_chr3_0585 Misfolding (PAS_chr3_0585_misfold_m)
   PAS_chr3_0585_folding → PAS_chr3_0585_misfolding  (mitochondrion)

6633. PAS_chr3_0585 Misfolding (PAS_chr3_0585_degradation_misfolding_m)
   PAS_chr3_0585_misfolding → PAS_chr3_0585_subunit  (mitochondrion)

6634. PAS chr3 0597 ERAD misfold sec Kar2p complex (PAS_chr3_0597_misfold_ERAD_sec_Kar2p_complex)
   10 ATP + 10 H2O + PAS_chr3_0597 → 10 ADP + 10 Phosphate + 10 H+ + PAS_chr3_0597_misf  (endoplasmic reticulum)

6635. PAS_chr3_0597_ERAD2B
   PAS_chr3_0597_misf → PAS_chr3_0597_misf_G1  (endoplasmic reticulum)

6636. PAS_chr3_0597_ER no real function3 (PAS_chr3_0597_ERAD3B)
   PAS_chr3_0597_misf_G1 → PAS_chr3_0597_misf_G2  (endoplasmic reticulum)

6637. PAS_chr3_0597_ER no real function4 (PAS_chr3_0597_ERAD4B)
   PAS_chr3_0597_misf_G2 → PAS_chr3_0597_misf_G3  (endoplasmic reticulum)

6638. PAS chr3 0597 GPImisfoldII (PAS_chr3_0597_ERAD5B)
   PAS_chr3_0597_misf_G3 → PAS_chr3_0597_misf_G4  (endoplasmic reticulum)

6639. PAS chr3 0597 sec Ubc6p Ubc7p Hrd1p Hrd3p Der1p complex (PAS_chr3_0597_ERADM_sec_Ubc6p_Ubc7p_Hrd1p_Hrd3p_Der1p_complex)
   PAS_chr3_0597_misf_G4 → PAS_chr3_0597_misf_G5  (endoplasmic reticulum)

6640. PAS_chr3_0597_ERADM2_sec_Ubc6p_Ubc7p_Doa10p_complex
   PAS_chr3_0597_misf_G4 → PAS_chr3_0597_misf_G5  (endoplasmic reticulum)

6641. PAS_chr3_0597_cycle_accumulation
   PAS_chr3_0597_misf → PAS_chr3_0597_misf2  (endoplasmic reticulum)

6642. PAS chr3 0597 cycle accumulation sec acc kar2p complex (PAS_chr3_0597_cycle_accumulation_sec_acc_Kar2p_complex)
   100 ATP + 100 H2O + PAS_chr3_0597_misf2 → 100 ADP + 100 Phosphate + 100 H+ + PAS_chr3_0597_misfolding_acc  (endoplasmic reticulum)

6643. PAS chr3 0597 ERAD sec Dsk2p Rad23p Uba1p complex (PAS_chr3_0597_ERAD7C_sec_Dsk2p_Rad23p_Uba1p_complex)
   PAS_chr3_0597_misf_G6 → PAS_chr3_0597_misfolding  (cytoplasm)

6644. PAS_chr3_0597_degradation_misfolding_c
   PAS_chr3_0597_misfolding → PAS_chr3_0597_subunit  (cytoplasm)

6645. r_PAS_chr3_0597_subunit_degradation
   508 H2O + 508 ATP + PAS_chr3_0597_subunit → 508 H+ + 508 Phosphate + 7 L-Glutamine + 8 L-Glutamate + 508 ADP + 5 L-Methionine + 38 L-Serine + 19 L-Alanine + 15 L-Aspartate + 24 Glycine + 5 L-Asparagine + 19 L-Arginine + 9 L-Tryptophan + 27 L-Phenylalanine + 11 L-Lysine + 23 L-Tyrosine + 29 L-Threonine + 8 L-Cysteine + 52 L-Leucine + 15 L-Histidine + 32 L-Valine + 20 L-Proline + 26 L-Isoleucine  (cytoplasm)

6646. PAS_chr3_0597_COPII_TransM_ERGL1B_sec_Sec12p_Sar1p_Sec23p_Sec24p_Bet1p_Bos1p_complex Pre budding complex forming for soluble proteins (PAS_chr3_0597_COPII_TransM_ERGL1B_sec_Sec12p_Sar1p_Sec23p_Sec24p_Bet1p_Bos1p_complex)
   H2O + GTP + PAS_chr3_0597 → Phosphate + H+ + GDP + PAS_chr3_0597_COP_coated  (endoplasmic reticulum)

6647. PAS_chr3_0597_COPII_TransM_ERGL1B_sec_Sec12p_Sar1p_Shl23p_Lst1p_Bet1p_Bos1p_complex Pre budding complex forming for soluble proteins (PAS_chr3_0597_COPII_TransM_ERGL1B_sec_Sec12p_Sar1p_Shl23p_Lst1p_Bet1p_Bos1p_complex)
   H2O + GTP + PAS_chr3_0597 → Phosphate + H+ + GDP + PAS_chr3_0597_COP_coated  (endoplasmic reticulum)

6648. PAS_chr3_0597 Mature (PAS_chr3_0597_Mature)
   PAS_chr3_0597 → PAS_chr3_0597_mature  (Golgi)

6649. PAS chr3 0602 ERAD misfold sec Kar2p complex (PAS_chr3_0602_misfold_ERAD_sec_Kar2p_complex)
   8 ATP + 8 H2O + PAS_chr3_0602 → 8 ADP + 8 Phosphate + 8 H+ + PAS_chr3_0602_misf  (endoplasmic reticulum)

6650. PAS_chr3_0602_ERAD2B
   PAS_chr3_0602_misf → PAS_chr3_0602_misf_G1  (endoplasmic reticulum)

6651. PAS_chr3_0602_ER no real function3 (PAS_chr3_0602_ERAD3B)
   PAS_chr3_0602_misf_G1 → PAS_chr3_0602_misf_G2  (endoplasmic reticulum)

6652. PAS_chr3_0602_ER no real function4 (PAS_chr3_0602_ERAD4B)
   PAS_chr3_0602_misf_G2 → PAS_chr3_0602_misf_G3  (endoplasmic reticulum)

6653. PAS chr3 0602 GPImisfoldII (PAS_chr3_0602_ERAD5B)
   PAS_chr3_0602_misf_G3 → PAS_chr3_0602_misf_G4  (endoplasmic reticulum)

6654. PAS chr3 0602 sec Ubc6p Ubc7p Hrd1p Hrd3p Der1p complex (PAS_chr3_0602_ERADM_sec_Ubc6p_Ubc7p_Hrd1p_Hrd3p_Der1p_complex)
   PAS_chr3_0602_misf_G4 → PAS_chr3_0602_misf_G5  (endoplasmic reticulum)

6655. PAS_chr3_0602_ERADM2_sec_Ubc6p_Ubc7p_Doa10p_complex
   PAS_chr3_0602_misf_G4 → PAS_chr3_0602_misf_G5  (endoplasmic reticulum)

6656. PAS_chr3_0602_cycle_accumulation
   PAS_chr3_0602_misf → PAS_chr3_0602_misf2  (endoplasmic reticulum)

6657. PAS chr3 0602 cycle accumulation sec acc kar2p complex (PAS_chr3_0602_cycle_accumulation_sec_acc_Kar2p_complex)
   80 ATP + 80 H2O + PAS_chr3_0602_misf2 → 80 ADP + 80 Phosphate + 80 H+ + PAS_chr3_0602_misfolding_acc  (endoplasmic reticulum)

6658. PAS chr3 0602 ERAD sec Dsk2p Rad23p Uba1p complex (PAS_chr3_0602_ERAD7C_sec_Dsk2p_Rad23p_Uba1p_complex)
   PAS_chr3_0602_misf_G6 → PAS_chr3_0602_misfolding  (cytoplasm)

6659. PAS_chr3_0602_degradation_misfolding_c
   PAS_chr3_0602_misfolding → PAS_chr3_0602_subunit  (cytoplasm)

6660. r_PAS_chr3_0602_subunit_degradation
   406 H2O + 406 ATP + PAS_chr3_0602_subunit → 406 H+ + 406 Phosphate + 9 L-Glutamine + 11 L-Glutamate + 406 ADP + 5 L-Methionine + 22 L-Serine + 26 L-Alanine + 5 L-Aspartate + 17 Glycine + 7 L-Asparagine + 11 L-Arginine + 6 L-Tryptophan + 23 L-Phenylalanine + 20 L-Lysine + 25 L-Tyrosine + 18 L-Threonine + 5 L-Cysteine + 40 L-Leucine + 8 L-Histidine + 32 L-Valine + 8 L-Proline + 16 L-Isoleucine  (cytoplasm)

6661. PAS_chr3_0602_COPII_TransM_ERGL1B_sec_Sec12p_Sar1p_Sec23p_Sec24p_Bet1p_Bos1p_complex Pre budding complex forming for soluble proteins (PAS_chr3_0602_COPII_TransM_ERGL1B_sec_Sec12p_Sar1p_Sec23p_Sec24p_Bet1p_Bos1p_complex)
   H2O + GTP + PAS_chr3_0602 → Phosphate + H+ + GDP + PAS_chr3_0602_COP_coated  (endoplasmic reticulum)

6662. PAS_chr3_0602_COPII_TransM_ERGL1B_sec_Sec12p_Sar1p_Shl23p_Lst1p_Bet1p_Bos1p_complex Pre budding complex forming for soluble proteins (PAS_chr3_0602_COPII_TransM_ERGL1B_sec_Sec12p_Sar1p_Shl23p_Lst1p_Bet1p_Bos1p_complex)
   H2O + GTP + PAS_chr3_0602 → Phosphate + H+ + GDP + PAS_chr3_0602_COP_coated  (endoplasmic reticulum)

6663. PAS_chr3_0602 Mature (PAS_chr3_0602_Mature)
   PAS_chr3_0602 → PAS_chr3_0602_mature  (Golgi)

6664. PAS_chr3_0615 folding into m (PAS_chr3_0615_folding_m)
   PAS_chr3_0615_peptide → PAS_chr3_0615_folding  (mitochondrion)

6665. PAS_chr3_0615 Misfolding (PAS_chr3_0615_misfold_m)
   PAS_chr3_0615_folding → PAS_chr3_0615_misfolding  (mitochondrion)

6666. PAS_chr3_0615 Misfolding (PAS_chr3_0615_degradation_misfolding_m)
   PAS_chr3_0615_misfolding → PAS_chr3_0615_subunit  (mitochondrion)

6667. PAS_chr3_0619 folding into m (PAS_chr3_0619_folding_m)
   PAS_chr3_0619_peptide → PAS_chr3_0619_folding  (mitochondrion)

6668. PAS_chr3_0619 Misfolding (PAS_chr3_0619_misfold_m)
   PAS_chr3_0619_folding → PAS_chr3_0619_misfolding  (mitochondrion)

6669. PAS_chr3_0619 Misfolding (PAS_chr3_0619_degradation_misfolding_m)
   PAS_chr3_0619_misfolding → PAS_chr3_0619_subunit  (mitochondrion)

6670. PAS chr3 0620 ERAD misfold sec Kar2p complex (PAS_chr3_0620_misfold_ERAD_sec_Kar2p_complex)
   9 ATP + 9 H2O + PAS_chr3_0620 → 9 ADP + 9 Phosphate + 9 H+ + PAS_chr3_0620_misf  (endoplasmic reticulum)

6671. PAS_chr3_0620_ERAD2B
   PAS_chr3_0620_misf → PAS_chr3_0620_misf_G1  (endoplasmic reticulum)

6672. PAS_chr3_0620_ER no real function3 (PAS_chr3_0620_ERAD3B)
   PAS_chr3_0620_misf_G1 → PAS_chr3_0620_misf_G2  (endoplasmic reticulum)

6673. PAS_chr3_0620_ER no real function4 (PAS_chr3_0620_ERAD4B)
   PAS_chr3_0620_misf_G2 → PAS_chr3_0620_misf_G3  (endoplasmic reticulum)

6674. PAS chr3 0620 GPImisfoldII (PAS_chr3_0620_ERAD5B)
   PAS_chr3_0620_misf_G3 → PAS_chr3_0620_misf_G4  (endoplasmic reticulum)

6675. PAS chr3 0620 sec Ubc6p Ubc7p Hrd1p Hrd3p Der1p complex (PAS_chr3_0620_ERADM_sec_Ubc6p_Ubc7p_Hrd1p_Hrd3p_Der1p_complex)
   PAS_chr3_0620_misf_G4 → PAS_chr3_0620_misf_G5  (endoplasmic reticulum)

6676. PAS_chr3_0620_ERADM2_sec_Ubc6p_Ubc7p_Doa10p_complex
   PAS_chr3_0620_misf_G4 → PAS_chr3_0620_misf_G5  (endoplasmic reticulum)

6677. PAS_chr3_0620_cycle_accumulation
   PAS_chr3_0620_misf → PAS_chr3_0620_misf2  (endoplasmic reticulum)

6678. PAS chr3 0620 cycle accumulation sec acc kar2p complex (PAS_chr3_0620_cycle_accumulation_sec_acc_Kar2p_complex)
   90 ATP + 90 H2O + PAS_chr3_0620_misf2 → 90 ADP + 90 Phosphate + 90 H+ + PAS_chr3_0620_misfolding_acc  (endoplasmic reticulum)

6679. PAS chr3 0620 ERAD sec Dsk2p Rad23p Uba1p complex (PAS_chr3_0620_ERAD7C_sec_Dsk2p_Rad23p_Uba1p_complex)
   PAS_chr3_0620_misf_G6 → PAS_chr3_0620_misfolding  (cytoplasm)

6680. PAS_chr3_0620_degradation_misfolding_c
   PAS_chr3_0620_misfolding → PAS_chr3_0620_subunit  (cytoplasm)

6681. r_PAS_chr3_0620_subunit_degradation
   461 H2O + 461 ATP + PAS_chr3_0620_subunit → 461 H+ + 461 Phosphate + 13 L-Glutamine + 23 L-Glutamate + 461 ADP + 5 L-Methionine + 27 L-Serine + 20 L-Alanine + 24 L-Aspartate + 18 Glycine + 23 L-Asparagine + 11 L-Arginine + 7 L-Tryptophan + 17 L-Phenylalanine + 30 L-Lysine + 15 L-Tyrosine + 17 L-Threonine + 35 L-Leucine + 6 L-Histidine + 19 L-Valine + 17 L-Proline + 29 L-Isoleucine  (cytoplasm)

6682. PAS_chr3_0620_COPII_TransM_ERGL1B_sec_Sec12p_Sar1p_Sec23p_Sec24p_Bet1p_Bos1p_complex Pre budding complex forming for soluble proteins (PAS_chr3_0620_COPII_TransM_ERGL1B_sec_Sec12p_Sar1p_Sec23p_Sec24p_Bet1p_Bos1p_complex)
   H2O + GTP + PAS_chr3_0620 → Phosphate + H+ + GDP + PAS_chr3_0620_COP_coated  (endoplasmic reticulum)

6683. PAS_chr3_0620_COPII_TransM_ERGL1B_sec_Sec12p_Sar1p_Shl23p_Lst1p_Bet1p_Bos1p_complex Pre budding complex forming for soluble proteins (PAS_chr3_0620_COPII_TransM_ERGL1B_sec_Sec12p_Sar1p_Shl23p_Lst1p_Bet1p_Bos1p_complex)
   H2O + GTP + PAS_chr3_0620 → Phosphate + H+ + GDP + PAS_chr3_0620_COP_coated  (endoplasmic reticulum)

6684. PAS_chr3_0620 Mature (PAS_chr3_0620_Mature)
   PAS_chr3_0620 → PAS_chr3_0620_mature  (Golgi)

6685. PAS_chr3_0623 folding into m (PAS_chr3_0623_folding_m)
   PAS_chr3_0623_peptide → PAS_chr3_0623_folding  (mitochondrion)

6686. PAS_chr3_0623 Misfolding (PAS_chr3_0623_misfold_m)
   PAS_chr3_0623_folding → PAS_chr3_0623_misfolding  (mitochondrion)

6687. PAS_chr3_0623 Misfolding (PAS_chr3_0623_degradation_misfolding_m)
   PAS_chr3_0623_misfolding → PAS_chr3_0623_subunit  (mitochondrion)

6688. PAS_chr3_0631 folding into m (PAS_chr3_0631_folding_m)
   PAS_chr3_0631_peptide → PAS_chr3_0631_folding  (mitochondrion)

6689. PAS_chr3_0631 Misfolding (PAS_chr3_0631_misfold_m)
   PAS_chr3_0631_folding → PAS_chr3_0631_misfolding  (mitochondrion)

6690. PAS_chr3_0631 Misfolding (PAS_chr3_0631_degradation_misfolding_m)
   PAS_chr3_0631_misfolding → PAS_chr3_0631_subunit  (mitochondrion)

6691. PAS_chr3_0647 folding into m (PAS_chr3_0647_folding_m)
   PAS_chr3_0647_peptide → PAS_chr3_0647_folding  (mitochondrion)

6692. PAS_chr3_0647 Misfolding (PAS_chr3_0647_misfold_m)
   PAS_chr3_0647_folding → PAS_chr3_0647_misfolding  (mitochondrion)

6693. PAS_chr3_0647 Misfolding (PAS_chr3_0647_degradation_misfolding_m)
   PAS_chr3_0647_misfolding → PAS_chr3_0647_subunit  (mitochondrion)

6694. PAS_chr3_0649_degradation_misfolding_c
   PAS_chr3_0649_misfolding → PAS_chr3_0649_subunit  (cytoplasm)

6695. r_PAS_chr3_0649_subunit_degradation
   664 H2O + 664 ATP + PAS_chr3_0649_subunit → 664 H+ + 664 Phosphate + 13 L-Glutamine + 11 L-Glutamate + 664 ADP + 18 L-Methionine + 45 L-Serine + 35 L-Alanine + 20 L-Aspartate + 45 Glycine + 18 L-Asparagine + 16 L-Arginine + 15 L-Tryptophan + 39 L-Phenylalanine + 18 L-Lysine + 21 L-Tyrosine + 24 L-Threonine + 6 L-Cysteine + 50 L-Leucine + 9 L-Histidine + 38 L-Valine + 26 L-Proline + 45 L-Isoleucine  (cytoplasm)

6696. PAS chr3 0649 M8 GLNG Golgi N linked glycosylation I sec Och1p complex (PAS_chr3_0649_GLNG_Golgi_N_linked_glycosylation_I_sec_Och1p_complex)
   GDP-D-mannose + PAS_chr3_0649_M8 → GDP + PAS_chr3_0649_M8_GNG_G1  (Golgi)

6697. PAS chr3 0649 M8 GLNG Golgi N linked glycosylation II sec MPOLI complex (PAS_chr3_0649_GLNG_Golgi_N_linked_glycosylation_II_sec_MPOLI_complex)
   1.8 GDP-D-mannose + PAS_chr3_0649_M8_GNG_G1 → 1.8 GDP + PAS_chr3_0649_M8_GNG_G2  (Golgi)

6698. PAS chr3 0649 M8 GLNG Golgi N linked glycosylation III sec MPoLII complex (PAS_chr3_0649_GLNG_Golgi_N_linked_glycosylation_III_sec_MPoLII_complex)
   6 GDP-D-mannose + PAS_chr3_0649_M8_GNG_G2 → 6 GDP + PAS_chr3_0649_M8_GNG_G3  (Golgi)

6699. PAS chr3 0649 M8 GLNG Golgi N linked glycosylation II sec Mnn2pA complex (PAS_chr3_0649_GLNG_Golgi_N_linked_glycosylation_II_sec_Mnn2pA_complex)
   0.2 GDP-D-mannose + PAS_chr3_0649_M8_GNG_G3 → 0.2 GDP + PAS_chr3_0649_M8_GNG_G4  (Golgi)

6700. PAS_chr3_0649_M8_GNG_G4 Mature (PAS_chr3_0649_Mature)
   PAS_chr3_0649_M8_GNG_G4 → PAS_chr3_0649_M8_GNG_G4_mature  (Golgi)

6701. PAS chr3 0649 M8 GLNG Golgi N linked glycosylation II sec Mnn2pB complex (PAS_chr3_0649_GLNG_Golgi_N_linked_glycosylation_II_sec_Mnn2pB_complex)
   0.2 GDP-D-mannose + PAS_chr3_0649_M8_GNG_G3 → 0.2 GDP + PAS_chr3_0649_M8_GNG_G4  (Golgi)

6702. PAS chr3 0649 M8 GLNG Golgi N linked glycosylation II sec Mnn2pC complex (PAS_chr3_0649_GLNG_Golgi_N_linked_glycosylation_II_sec_Mnn2pC_complex)
   0.2 GDP-D-mannose + PAS_chr3_0649_M8_GNG_G3 → 0.2 GDP + PAS_chr3_0649_M8_GNG_G4  (Golgi)

6703. PAS_chr3_0651 folding into n (PAS_chr3_0651_folding_n)
   PAS_chr3_0651_peptide → PAS_chr3_0651_folding  (nucleus)

6704. PAS_chr3_0651 Misfolding (PAS_chr3_0651_misfold_n)
   PAS_chr3_0651_folding → PAS_chr3_0651_misfolding  (nucleus)

6705. PAS_chr3_0651 Misfolding (PAS_chr3_0651_degradation_misfolding_n)
   PAS_chr3_0651_misfolding → PAS_chr3_0651_subunit  (nucleus)

6706. PAS_chr3_0659 folding into m (PAS_chr3_0659_folding_m)
   PAS_chr3_0659_peptide → PAS_chr3_0659_folding  (mitochondrion)

6707. PAS_chr3_0659 Misfolding (PAS_chr3_0659_misfold_m)
   PAS_chr3_0659_folding → PAS_chr3_0659_misfolding  (mitochondrion)

6708. PAS_chr3_0659 Misfolding (PAS_chr3_0659_degradation_misfolding_m)
   PAS_chr3_0659_misfolding → PAS_chr3_0659_subunit  (mitochondrion)

6709. PAS_chr3_0674_degradation_misfolding_c
   PAS_chr3_0674_misfolding → PAS_chr3_0674_subunit  (cytoplasm)

6710. r_PAS_chr3_0674_subunit_degradation
   664 H2O + 664 ATP + PAS_chr3_0674_subunit → 664 H+ + 664 Phosphate + 14 L-Glutamine + 39 L-Glutamate + 664 ADP + 8 L-Methionine + 38 L-Serine + 31 L-Alanine + 28 L-Aspartate + 43 Glycine + 23 L-Asparagine + 26 L-Arginine + 4 L-Tryptophan + 23 L-Phenylalanine + 29 L-Lysine + 24 L-Tyrosine + 25 L-Threonine + 8 L-Cysteine + 55 L-Leucine + 11 L-Histidine + 40 L-Valine + 16 L-Proline + 27 L-Isoleucine  (cytoplasm)

6711. PAS chr3 0674 M8 GLNG Golgi N linked glycosylation I sec Och1p complex (PAS_chr3_0674_GLNG_Golgi_N_linked_glycosylation_I_sec_Och1p_complex)
   2 GDP-D-mannose + PAS_chr3_0674_M8 → 2 GDP + PAS_chr3_0674_M8_GNG_G1  (Golgi)

6712. PAS chr3 0674 M8 GLNG Golgi N linked glycosylation II sec MPOLI complex (PAS_chr3_0674_GLNG_Golgi_N_linked_glycosylation_II_sec_MPOLI_complex)
   3.6 GDP-D-mannose + PAS_chr3_0674_M8_GNG_G1 → 3.6 GDP + PAS_chr3_0674_M8_GNG_G2  (Golgi)

6713. PAS chr3 0674 M8 GLNG Golgi N linked glycosylation III sec MPoLII complex (PAS_chr3_0674_GLNG_Golgi_N_linked_glycosylation_III_sec_MPoLII_complex)
   12 GDP-D-mannose + PAS_chr3_0674_M8_GNG_G2 → 12 GDP + PAS_chr3_0674_M8_GNG_G3  (Golgi)

6714. PAS chr3 0674 M8 GLNG Golgi N linked glycosylation II sec Mnn2pA complex (PAS_chr3_0674_GLNG_Golgi_N_linked_glycosylation_II_sec_Mnn2pA_complex)
   0.4 GDP-D-mannose + PAS_chr3_0674_M8_GNG_G3 → 0.4 GDP + PAS_chr3_0674_M8_GNG_G4  (Golgi)

6715. PAS_chr3_0674_M8_GNG_G4 Mature (PAS_chr3_0674_Mature)
   PAS_chr3_0674_M8_GNG_G4 → PAS_chr3_0674_M8_GNG_G4_mature  (Golgi)

6716. PAS chr3 0674 M8 GLNG Golgi N linked glycosylation II sec Mnn2pB complex (PAS_chr3_0674_GLNG_Golgi_N_linked_glycosylation_II_sec_Mnn2pB_complex)
   0.4 GDP-D-mannose + PAS_chr3_0674_M8_GNG_G3 → 0.4 GDP + PAS_chr3_0674_M8_GNG_G4  (Golgi)

6717. PAS chr3 0674 M8 GLNG Golgi N linked glycosylation II sec Mnn2pC complex (PAS_chr3_0674_GLNG_Golgi_N_linked_glycosylation_II_sec_Mnn2pC_complex)
   0.4 GDP-D-mannose + PAS_chr3_0674_M8_GNG_G3 → 0.4 GDP + PAS_chr3_0674_M8_GNG_G4  (Golgi)

6718. PAS_chr3_0703 folding into m (PAS_chr3_0703_folding_m)
   PAS_chr3_0703_peptide → PAS_chr3_0703_folding  (mitochondrion)

6719. PAS_chr3_0703 Misfolding (PAS_chr3_0703_misfold_m)
   PAS_chr3_0703_folding → PAS_chr3_0703_misfolding  (mitochondrion)

6720. PAS_chr3_0703 Misfolding (PAS_chr3_0703_degradation_misfolding_m)
   PAS_chr3_0703_misfolding → PAS_chr3_0703_subunit  (mitochondrion)